BiGGr 1441627_14, a genome-scale metabolic model of Escherichia coli str. Sanji (genome 1441627.14): subsystems with one or two reactions
The model file names no subsystems; reactions are grouped by the subsystem or pathway that their identifiers have in BiGG, VMH, KEGG or MetaCyc, so a group may be only a fragment of its pathway.

- water + diphosphate(3-) -> hydron + 2 hydrogenphosphate in the cytosol. inorganic diphosphatase, encoded by CNLHDLOB_02759 or CNLHDLOB_02547 or CNLHDLOB_04499.
Subsystem: Inorganic polyphosphates metabolism

- (S)-malate(2-) + NAD(1-) <-> hydron + NADH(2-) + oxaloacetate(2-) in the cytosol. malate dehydrogenase (EC 1.1.1.299, 1.1.1.37), encoded by CNLHDLOB_03358.
Subsystem: Vitamins & Cofactor Biosynthesis

- water + NAD(1-) -> adenosine 5'-monophosphate(2-) + 2 hydron + NMN(-) in the cytosol. NAD diphosphatase (EC 3.6.1.22, 3.6.1.9), encoded by CNLHDLOB_04177 or CNLHDLOB_02463.
Subsystem: Nicotinate and nicotinamide metabolism

- phosphonatoenolpyruvate + UDP-N-acetyl-alpha-D-glucosamine(2-) -> hydrogenphosphate + UDP-N-acetyl-3-O-(1-carboxylatovinyl)-alpha-D-glucosamine(3-) in the cytosol. UDP-N-acetylglucosamine 1-carboxyvinyltransferase, encoded by CNLHDLOB_03307.
Subsystem: Cell Wall/Membrane/Envelope Metabolism

- 2-amino-6-(hydroxymethyl)-7,8-dihydropteridin-4-ol + ATP(4-) -> (2-amino-4-hydroxy-7,8-dihydropteridin-6-yl)methyl diphosphate(3-) + adenosine 5'-monophosphate(2-) + hydron in the cytosol. 6-hydroxymethyl-dihydropterin pyrophosphokinase, encoded by CNLHDLOB_00137.
Subsystem: Folate biosynthesis

- 2 water + dioxygen + 7H-purine-2,6,8-triol -> 1-(5-hydroxy-2-oxo-2,3-dihydroimidazol-4-yl)urea + carbon dioxide + hydrogen peroxide in the cytosol. uricase (EC 1.7.3.3), no gene assigned.
Subsystem: Nucleotides and nucleic acids

- ATP(4-) + D-tagatopyranose 1-phosphate(2-) -> ADP(3-) + hydron + D-tagatofuranose 1,6-bisphosphate(4-) in the cytosol. Phosphofructokinase, encoded by CNLHDLOB_04098.
Subsystem: Carbohydrate Metabolism

- L-aspartate(1-) + carbamoyl phosphate(2-) -> N-carbamoyl-L-aspartate(2-) + hydron + hydrogenphosphate in the cytosol. aspartate carbamoyltransferase (EC 2.1.3.2), encoded by (CNLHDLOB_04516 and CNLHDLOB_04517) or CNLHDLOB_04517.
Subsystem: Pyrimidine metabolism

- water + O-phosphonato-L-homoserine(2-) -> hydrogenphosphate + L-threonine zwitterion in the cytosol. threonine synthase, encoded by CNLHDLOB_00003.
- water + L-histidinol phosphate(1-) -> L-histidinol(1+) + hydrogenphosphate in the cytosol. histidinol-phosphatase, encoded by CNLHDLOB_02088.
Subsystem: Amino Acid Metabolism

- betaine aldehyde + water + NAD(1-) -> glycine betaine + 2 hydron + NADH(2-) in the cytosol. betaine-aldehyde dehydrogenase (EC 1.2.1.8), encoded by CNLHDLOB_00389.
Subsystem: Glycine, serine and threonine metabolism

- betaine aldehyde + water + NADP(3-) -> glycine betaine + 2 hydron + NADPH(4-) in the cytosol. betaine-aldehyde dehydrogenase (EC 1.2.1.8), encoded by CNLHDLOB_00389.
Subsystem: Alternate Carbon and Nitrogen source, Amines and Polyamines Metabolism

- water + melibiose -> alpha-D-galactose + D-glucopyranose in the cytosol. a-galactosidase (melibiose) (EC 3.2.1.20, 3.2.1.22), encoded by CNLHDLOB_04315.
Subsystem: Galactose metabolism

- water + 1-(5-phosphonato-beta-D-ribosyl)-5'-AMP(4-) -> 1-(5-phospho-beta-D-ribosyl)-5-[(5-phospho-beta-D-ribosylamino)methylideneamino]imidazole-4-carboxamide(4-) in the cytosol. phosphoribosyl-AMP cyclohydrolase (EC 3.5.4.19), encoded by CNLHDLOB_02092.
Subsystem: Amino acids and related molecules

- 2 hydrogen peroxide -> 2 water + dioxygen in the cytosol. catalase (EC 1.11.1.21, 1.11.1.6), encoded by CNLHDLOB_01780 or CNLHDLOB_04124.
Subsystem: ROS Detoxification

- choline + NAD(1-) -> betaine aldehyde + hydron + NADH(2-) in the cytosol. choline dehydrogenase (EC 1.1.1, 1.1.1.1), encoded by CNLHDLOB_00388.
Subsystem: Other Amino Acid Metabolism

- ATP(4-) + D-gluconate -> 6-phosphonatooxy-D-gluconate + ADP(3-) + hydron in the cytosol. gluconokinase (EC 2.7.1.12), encoded by CNLHDLOB_03556.
- 2-hydroxy-3-oxopropanoate + hydron + NADH(2-) <-> D-glycerate + NAD(1-) in the cytosol. tartronate semialdehyde reductase (EC 1.1.1, 1.1.1.60), encoded by CNLHDLOB_00581 or CNLHDLOB_03238.
Subsystem: Carbohydrates and related molecules

- trans-aconitate(3-) + (S)-S-adenosyl-L-methionine -> (2E)-3-(methoxycarbonyl)pent-2-enedioate(2-) + S-adenosyl-L-homocysteine zwitterion in the cytosol. Trans-aconitate methyltransferase (EC 2.1.1.144), encoded by CNLHDLOB_01599.
- trans-aconitate(3-) <-> cis-aconitate(3-) in the cytosol. aconitate isomerase (spontaneous) (EC 5.3.3.7), spontaneous (no gene).
Subsystem: Alternate Carbon

- ATP(4-) + water -> ADP(3-) + hydron + hydrogenphosphate in the cytosol. ATP maintenance requirement (EC 3.6.1.15, 3.6.1.3, 3.6.1.5), no gene assigned.
Subsystem: Biomass and maintenance functions

- coenzyme A(4-) + 3-oxoadipyl-CoA(5-) -> acetyl-CoA(4-) + succinyl-CoA(5-) in the cytosol. 3-oxoadipyl-CoA thiolase (EC 2.3.1.16, 2.3.1.174), encoded by CNLHDLOB_01475.
Subsystem: Benzoate degradation

- 2 glutathionate(1-) + hydrogen peroxide -> glutathione disulfide(2-) + 2 water in the cytosol. glutathione peridoxase (EC 1.11.1.9), encoded by CNLHDLOB_01758.
Subsystem: Glutathione metabolism

- NADP(3-) + pyridoxine -> hydron + NADPH(4-) + pyridoxal in the cytosol. Pyridoxine:NADP+4-oxidoreductase (EC 1.1.1.65), encoded by CNLHDLOB_01483.
Subsystem: Vitamin B6 metabolism